Pathway: Metabolic pathways - Agrobacterium sp. 33MFTa1.1 (part 1 of 9)
KEGG pathway agt01100
Organism: Agrobacterium sp. 33MFTa1.1 (Prokaryotes > Bacteria > Alphaproteobacteria > Agrobacterium)
The steps and any description are KEGG's general ones. This genome's genes are matched to them by orthology.
Class: Pathway map

## Fatty acid biosynthesis, elongation (module M00083, complete in this genome)
(1) Acetyl-[acyl-carrier protein] + Malonyl-[acyl-carrier protein] <=> Acetoacetyl-[acp]. Acetyl-[acyl-carrier protein] + Malonyl-[acyl-carrier protein] <=> Acetoacetyl-[acp] + CO2 + Acyl-carrier protein (R04355, EC 2.3.1.179, 2.3.1.41). Catalysed by 3-oxoacyl-[acyl-carrier-protein] synthase I: EYD00_12995; 3-oxoacyl-[acyl-carrier-protein] synthase II: fabF (EYD00_03800), EYD00_06040, EYD00_06045.
(2) Acetoacetyl-[acp] <=> (3R)-3-Hydroxybutanoyl-[acyl-carrier protein]. (3R)-3-Hydroxybutanoyl-[acyl-carrier protein] + NADP+ <=> Acetoacetyl-[acp] + NADPH + H+ (R04533, EC 1.1.1.100). Catalysed by 3-oxoacyl-[acyl-carrier protein] reductase: EYD00_03275, fabG (EYD00_03790), EYD00_10740, EYD00_10780, EYD00_15610, fabG (EYD00_17760), EYD00_18295, EYD00_24865, EYD00_24885.
(3) (3R)-3-Hydroxybutanoyl-[acyl-carrier protein] <=> But-2-enoyl-[acyl-carrier protein]. (3R)-3-Hydroxybutanoyl-[acyl-carrier protein] <=> But-2-enoyl-[acyl-carrier protein] + H2O (R04428, EC 4.2.1.59). Catalysed by 3-hydroxyacyl-[acyl-carrier protein] dehydratase / trans-2-decenoyl-[acyl-carrier protein] isomerase: fabA (EYD00_13000); 3-hydroxyacyl-[acyl-carrier-protein] dehydratase: fabZ (EYD00_05155), EYD00_06050.
(4) But-2-enoyl-[acyl-carrier protein] <=> Butyryl-[acp]. Butyryl-[acp] + NAD+ <=> But-2-enoyl-[acyl-carrier protein] + NADH + H+ (R04429, EC 1.3.1.9). Catalysed by enoyl-[acyl-carrier protein] reductase I: fabI (EYD00_02020), fabI (EYD00_12990). Alternatively: Butyryl-[acp] + NADP+ <=> But-2-enoyl-[acyl-carrier protein] + NADPH + H+ (R04430, EC 1.3.1.10). Catalysed by enoyl-[acyl-carrier protein] reductase I: fabI.
(5) Butyryl-[acp] + Malonyl-[acyl-carrier protein] <=> 3-Oxohexanoyl-[acp]. Butyryl-[acp] + Malonyl-[acyl-carrier protein] <=> 3-Oxohexanoyl-[acp] + CO2 + Acyl-carrier protein (R04952, EC 2.3.1.179, 2.3.1.41). Catalysed by 3-oxoacyl-[acyl-carrier-protein] synthase I: EYD00_12995; 3-oxoacyl-[acyl-carrier-protein] synthase II: fabF, EYD00_06040, EYD00_06045.
(6) 3-Oxohexanoyl-[acp] <=> (3R)-3-Hydroxyhexanoyl-[acyl-carrier protein]. (3R)-3-Hydroxyhexanoyl-[acyl-carrier protein] + NADP+ <=> 3-Oxohexanoyl-[acp] + NADPH + H+ (R04953, EC 1.1.1.100). Catalysed by 3-oxoacyl-[acyl-carrier protein] reductase: EYD00_03275, fabG, EYD00_10740, EYD00_10780, EYD00_15610, EYD00_18295, EYD00_24865, EYD00_24885.
(7) (3R)-3-Hydroxyhexanoyl-[acyl-carrier protein] <=> trans-Hex-2-enoyl-[acp]. (3R)-3-Hydroxyhexanoyl-[acyl-carrier protein] <=> trans-Hex-2-enoyl-[acp] + H2O (R04954, EC 4.2.1.59). Catalysed by 3-hydroxyacyl-[acyl-carrier protein] dehydratase / trans-2-decenoyl-[acyl-carrier protein] isomerase: fabA; 3-hydroxyacyl-[acyl-carrier-protein] dehydratase: fabZ, EYD00_06050.
(8) trans-Hex-2-enoyl-[acp] <=> Hexanoyl-[acp]. Hexanoyl-[acp] + NAD+ <=> trans-Hex-2-enoyl-[acp] + NADH + H+ (R04955, EC 1.3.1.9). Catalysed by enoyl-[acyl-carrier protein] reductase I: fabI. Alternatively: Hexanoyl-[acp] + NADP+ <=> trans-Hex-2-enoyl-[acp] + NADPH + H+ (R04956, EC 1.3.1.10). Catalysed by enoyl-[acyl-carrier protein] reductase I: fabI.
(9) Hexanoyl-[acp] + Malonyl-[acyl-carrier protein] <=> 3-Oxooctanoyl-[acp]. Hexanoyl-[acp] + Malonyl-[acyl-carrier protein] <=> 3-Oxooctanoyl-[acp] + CO2 + Acyl-carrier protein (R04957, EC 2.3.1.179, 2.3.1.41). Catalysed by 3-oxoacyl-[acyl-carrier-protein] synthase I: EYD00_12995; 3-oxoacyl-[acyl-carrier-protein] synthase II: fabF, EYD00_06040, EYD00_06045.
(10) 3-Oxooctanoyl-[acp] <=> (3R)-3-Hydroxyoctanoyl-[acyl-carrier protein]. (3R)-3-Hydroxyoctanoyl-[acyl-carrier protein] + NADP+ <=> 3-Oxooctanoyl-[acp] + NADPH + H+ (R04536, EC 1.1.1.100). Catalysed by 3-oxoacyl-[acyl-carrier protein] reductase: EYD00_03275, fabG, EYD00_10740, EYD00_10780, EYD00_15610, EYD00_18295, EYD00_24865, EYD00_24885.
(11) (3R)-3-Hydroxyoctanoyl-[acyl-carrier protein] <=> trans-Oct-2-enoyl-[acp]. (3R)-3-Hydroxyoctanoyl-[acyl-carrier protein] <=> trans-Oct-2-enoyl-[acp] + H2O (R04537, EC 4.2.1.59). Catalysed by 3-hydroxyacyl-[acyl-carrier protein] dehydratase / trans-2-decenoyl-[acyl-carrier protein] isomerase: fabA; 3-hydroxyacyl-[acyl-carrier-protein] dehydratase: fabZ, EYD00_06050.
(12) trans-Oct-2-enoyl-[acp] <=> Octanoyl-[acp]. Octanoyl-[acp] + NAD+ <=> trans-Oct-2-enoyl-[acp] + NADH + H+ (R04958, EC 1.3.1.9). Catalysed by enoyl-[acyl-carrier protein] reductase I: fabI. Alternatively: Octanoyl-[acp] + NADP+ <=> trans-Oct-2-enoyl-[acp] + NADPH + H+ (R04959, EC 1.3.1.10). Catalysed by enoyl-[acyl-carrier protein] reductase I: fabI.
(13) Octanoyl-[acp] + Malonyl-[acyl-carrier protein] <=> 3-Oxodecanoyl-[acp]. Octanoyl-[acp] + Malonyl-[acyl-carrier protein] <=> 3-Oxodecanoyl-[acp] + CO2 + Acyl-carrier protein (R04960, EC 2.3.1.179, 2.3.1.41). Catalysed by 3-oxoacyl-[acyl-carrier-protein] synthase I: EYD00_12995; 3-oxoacyl-[acyl-carrier-protein] synthase II: fabF, EYD00_06040, EYD00_06045.
(14) 3-Oxodecanoyl-[acp] <=> (3R)-3-Hydroxydecanoyl-[acyl-carrier protein]. (3R)-3-Hydroxydecanoyl-[acyl-carrier protein] + NADP+ <=> 3-Oxodecanoyl-[acp] + NADPH (R04534, EC 1.1.1.100). Catalysed by 3-oxoacyl-[acyl-carrier protein] reductase: EYD00_03275, fabG, EYD00_10740, EYD00_10780, EYD00_15610, EYD00_18295, EYD00_24865, EYD00_24885.
(15) (3R)-3-Hydroxydecanoyl-[acyl-carrier protein] <=> trans-Dec-2-enoyl-[acp]. (3R)-3-Hydroxydecanoyl-[acyl-carrier protein] <=> trans-Dec-2-enoyl-[acp] + H2O (R04535, EC 4.2.1.59). Catalysed by 3-hydroxyacyl-[acyl-carrier protein] dehydratase / trans-2-decenoyl-[acyl-carrier protein] isomerase: fabA; 3-hydroxyacyl-[acyl-carrier-protein] dehydratase: fabZ, EYD00_06050.
(16) trans-Dec-2-enoyl-[acp] <=> Decanoyl-[acp]. Decanoyl-[acp] + NAD+ <=> trans-Dec-2-enoyl-[acp] + NADH + H+ (R04961, EC 1.3.1.9). Catalysed by enoyl-[acyl-carrier protein] reductase I: fabI. Alternatively: Decanoyl-[acp] + NADP+ <=> trans-Dec-2-enoyl-[acp] + NADPH + H+ (R04962, EC 1.3.1.10). Catalysed by enoyl-[acyl-carrier protein] reductase I: fabI.
(17) Decanoyl-[acp] + Malonyl-[acyl-carrier protein] <=> 3-Oxododecanoyl-[acp]. Decanoyl-[acp] + Malonyl-[acyl-carrier protein] <=> 3-Oxododecanoyl-[acp] + CO2 + Acyl-carrier protein (R04963, EC 2.3.1.179, 2.3.1.41). Catalysed by 3-oxoacyl-[acyl-carrier-protein] synthase I: EYD00_12995; 3-oxoacyl-[acyl-carrier-protein] synthase II: fabF, EYD00_06040, EYD00_06045.
(18) 3-Oxododecanoyl-[acp] <=> (3R)-3-Hydroxydodecanoyl-[acyl-carrier protein]. (3R)-3-Hydroxydodecanoyl-[acyl-carrier protein] + NADP+ <=> 3-Oxododecanoyl-[acp] + NADPH + H+ (R04964, EC 1.1.1.100). Catalysed by 3-oxoacyl-[acyl-carrier protein] reductase: EYD00_03275, fabG, EYD00_10740, EYD00_10780, EYD00_15610, EYD00_18295, EYD00_24865, EYD00_24885.
(19) (3R)-3-Hydroxydodecanoyl-[acyl-carrier protein] <=> trans-Dodec-2-enoyl-[acp]. (3R)-3-Hydroxydodecanoyl-[acyl-carrier protein] <=> trans-Dodec-2-enoyl-[acp] + H2O (R04965, EC 4.2.1.59). Catalysed by 3-hydroxyacyl-[acyl-carrier protein] dehydratase / trans-2-decenoyl-[acyl-carrier protein] isomerase: fabA; 3-hydroxyacyl-[acyl-carrier-protein] dehydratase: fabZ, EYD00_06050.
(20) trans-Dodec-2-enoyl-[acp] <=> Dodecanoyl-[acyl-carrier protein]. Dodecanoyl-[acyl-carrier protein] + NAD+ <=> trans-Dodec-2-enoyl-[acp] + NADH + H+ (R04724, EC 1.3.1.9). Catalysed by enoyl-[acyl-carrier protein] reductase I: fabI. Alternatively: Dodecanoyl-[acyl-carrier protein] + NADP+ <=> trans-Dodec-2-enoyl-[acp] + NADPH + H+ (R04725, EC 1.3.1.10). Catalysed by enoyl-[acyl-carrier protein] reductase I: fabI.
(21) Dodecanoyl-[acyl-carrier protein] + Malonyl-[acyl-carrier protein] <=> 3-Oxotetradecanoyl-[acp]. Dodecanoyl-[acyl-carrier protein] + Malonyl-[acyl-carrier protein] <=> 3-Oxotetradecanoyl-[acp] + CO2 + Acyl-carrier protein (R04726, EC 2.3.1.179, 2.3.1.41). Catalysed by 3-oxoacyl-[acyl-carrier-protein] synthase I: EYD00_12995; 3-oxoacyl-[acyl-carrier-protein] synthase II: fabF, EYD00_06040, EYD00_06045.
(22) 3-Oxotetradecanoyl-[acp] <=> (3R)-3-Hydroxytetradecanoyl-[acyl-carrier protein]. (3R)-3-Hydroxytetradecanoyl-[acyl-carrier protein] + NADP+ <=> 3-Oxotetradecanoyl-[acp] + NADPH + H+ (R04566, EC 1.1.1.100). Catalysed by 3-oxoacyl-[acyl-carrier protein] reductase: EYD00_03275, fabG, EYD00_10740, EYD00_10780, EYD00_15610, EYD00_18295, EYD00_24865, EYD00_24885.
(23) (3R)-3-Hydroxytetradecanoyl-[acyl-carrier protein] <=> trans-Tetradec-2-enoyl-[acp]. (3R)-3-Hydroxytetradecanoyl-[acyl-carrier protein] <=> trans-Tetradec-2-enoyl-[acp] + H2O (R04568, EC 4.2.1.59). Catalysed by 3-hydroxyacyl-[acyl-carrier protein] dehydratase / trans-2-decenoyl-[acyl-carrier protein] isomerase: fabA; 3-hydroxyacyl-[acyl-carrier-protein] dehydratase: fabZ, EYD00_06050.
(24) trans-Tetradec-2-enoyl-[acp] <=> Tetradecanoyl-[acp]. Tetradecanoyl-[acp] + NAD+ <=> trans-Tetradec-2-enoyl-[acp] + NADH + H+ (R04966, EC 1.3.1.9). Catalysed by enoyl-[acyl-carrier protein] reductase I: fabI. Alternatively: Tetradecanoyl-[acp] + NADP+ <=> trans-Tetradec-2-enoyl-[acp] + NADPH + H+ (R04967, EC 1.3.1.10). Catalysed by enoyl-[acyl-carrier protein] reductase I: fabI.
(25) Tetradecanoyl-[acp] + Malonyl-[acyl-carrier protein] <=> 3-Oxohexadecanoyl-[acp]. Tetradecanoyl-[acp] + Malonyl-[acyl-carrier protein] <=> 3-Oxohexadecanoyl-[acp] + CO2 + Acyl-carrier protein (R04968, EC 2.3.1.179, 2.3.1.41). Catalysed by 3-oxoacyl-[acyl-carrier-protein] synthase I: EYD00_12995; 3-oxoacyl-[acyl-carrier-protein] synthase II: fabF, EYD00_06040, EYD00_06045.
(26) 3-Oxohexadecanoyl-[acp] <=> (3R)-3-Hydroxypalmitoyl-[acyl-carrier protein]. (3R)-3-Hydroxypalmitoyl-[acyl-carrier protein] + NADP+ <=> 3-Oxohexadecanoyl-[acp] + NADPH + H+ (R04543, EC 1.1.1.100). Catalysed by 3-oxoacyl-[acyl-carrier protein] reductase: EYD00_03275, fabG, EYD00_10740, EYD00_10780, EYD00_15610, EYD00_18295, EYD00_24865, EYD00_24885.
(27) (3R)-3-Hydroxypalmitoyl-[acyl-carrier protein] <=> trans-Hexadec-2-enoyl-[acp]. (3R)-3-Hydroxypalmitoyl-[acyl-carrier protein] <=> trans-Hexadec-2-enoyl-[acp] + H2O (R04544, EC 4.2.1.59). Catalysed by 3-hydroxyacyl-[acyl-carrier protein] dehydratase / trans-2-decenoyl-[acyl-carrier protein] isomerase: fabA; 3-hydroxyacyl-[acyl-carrier-protein] dehydratase: fabZ, EYD00_06050.
(28) trans-Hexadec-2-enoyl-[acp] <=> Hexadecanoyl-[acp]. Hexadecanoyl-[acp] + NAD+ <=> trans-Hexadec-2-enoyl-[acp] + NADH + H+ (R04969, EC 1.3.1.9). Catalysed by enoyl-[acyl-carrier protein] reductase I: fabI. Alternatively: Hexadecanoyl-[acp] + NADP+ <=> trans-Hexadec-2-enoyl-[acp] + NADPH + H+ (R04970, EC 1.3.1.10). Catalysed by enoyl-[acyl-carrier protein] reductase I: fabI.

## Citrate cycle (TCA cycle, Krebs cycle) (module M00009, complete in this genome)
(1) Acetyl-CoA + Oxaloacetate <=> Citrate. Citrate + CoA <=> Acetyl-CoA + H2O + Oxaloacetate (R00351, EC 2.3.3.1). Catalysed by citrate synthase: gltA (EYD00_05175).
(2) Citrate <=> Isocitrate. Citrate <=> cis-Aconitate + H2O (R01325, EC 4.2.1.3). Catalysed by aconitate hydratase: acnA (EYD00_11510); aconitate hydratase 2 / 2-methylisocitrate dehydratase: EYD00_14090. Then: Isocitrate <=> cis-Aconitate + H2O (R01900, EC 4.2.1.3). Catalysed by aconitate hydratase: acnA; aconitate hydratase 2 / 2-methylisocitrate dehydratase: EYD00_14090. Alternatively: Citrate <=> Isocitrate (R01324, EC 4.2.1.3). Catalysed by aconitate hydratase: acnA; aconitate hydratase 2 / 2-methylisocitrate dehydratase: EYD00_14090.
(3) Isocitrate <=> 2-Oxoglutarate. Isocitrate + NADP+ <=> Oxalosuccinate + NADPH + H+ (R01899, EC 1.1.1.42). Catalysed by isocitrate dehydrogenase: EYD00_07665. Then: Oxalosuccinate <=> 2-Oxoglutarate + CO2 (R00268, EC 1.1.1.42). Catalysed by isocitrate dehydrogenase: EYD00_07665. Alternatively: Isocitrate + NADP+ <=> 2-Oxoglutarate + CO2 + NADPH + H+ (R00267, EC 1.1.1.42). Catalysed by isocitrate dehydrogenase: EYD00_07665.
(4) 2-Oxoglutarate + Enzyme N6-(lipoyl)lysine => [Dihydrolipoyllysine-residue succinyltransferase] S-succinyldihydrolipoyllysine. 2-Oxoglutarate + Thiamin diphosphate <=> 3-Carboxy-1-hydroxypropyl-ThPP + CO2 (R00621, EC 1.2.4.2). Catalysed by 2-oxoglutarate dehydrogenase E1 component: EYD00_11260. Then: 3-Carboxy-1-hydroxypropyl-ThPP + Enzyme N6-(lipoyl)lysine <=> [Dihydrolipoyllysine-residue succinyltransferase] S-succinyldihydrolipoyllysine + Thiamin diphosphate (R03316, EC 1.2.4.2). Catalysed by 2-oxoglutarate dehydrogenase E1 component: EYD00_11260. Alternatively: 2-Oxoglutarate + Enzyme N6-(lipoyl)lysine <=> [Dihydrolipoyllysine-residue succinyltransferase] S-succinyldihydrolipoyllysine + CO2 (R01700, EC 1.2.4.2). Catalysed by 2-oxoglutarate dehydrogenase E1 component: EYD00_11260.
(5) [Dihydrolipoyllysine-residue succinyltransferase] S-succinyldihydrolipoyllysine => Succinyl-CoA + Enzyme N6-(dihydrolipoyl)lysine. Succinyl-CoA + Enzyme N6-(dihydrolipoyl)lysine <=> CoA + [Dihydrolipoyllysine-residue succinyltransferase] S-succinyldihydrolipoyllysine (R02570, EC 2.3.1.61). Catalysed by 2-oxoglutarate dehydrogenase E2 component (dihydrolipoamide succinyltransferase): odhB (EYD00_11255).
(6) Enzyme N6-(dihydrolipoyl)lysine <=> Enzyme N6-(lipoyl)lysine. Enzyme N6-(dihydrolipoyl)lysine + NAD+ <=> Enzyme N6-(lipoyl)lysine + NADH + H+ (R07618, EC 1.8.1.4). Catalysed by dihydrolipoyl dehydrogenase: lpdA (EYD00_05260), EYD00_11240.
(7) Succinyl-CoA <=> Succinate. ATP + Succinate + CoA <=> ADP + Orthophosphate + Succinyl-CoA (R00405, EC 6.2.1.5). Catalysed by succinyl-CoA synthetase alpha subunit: sucD (EYD00_11265); succinyl-CoA synthetase beta subunit: EYD00_11270. Alternatively: Succinyl-CoA + Acetate <=> Acetyl-CoA + Succinate (R10343, EC 2.8.3.18). Catalysed by succinyl-CoA:acetate CoA-transferase: EYD00_00355.
(8) Succinate <=> Fumarate. Quinone + Succinate <=> Hydroquinone + Fumarate (R02164, EC 1.3.5.1). Catalysed by succinate dehydrogenase flavoprotein subunit: EYD00_11295; succinate dehydrogenase iron-sulfur subunit: EYD00_11290; succinate dehydrogenase cytochrome b subunit: sdhC (EYD00_11305); succinate dehydrogenase membrane anchor subunit: sdhD (EYD00_11300).
(9) Fumarate <=> (S)-Malate. (S)-Malate <=> Fumarate + H2O (R01082, EC 4.2.1.2). Catalysed by fumarate hydratase, class II: fumC (EYD00_06160).
(10) (S)-Malate <=> Oxaloacetate. (S)-Malate + NAD+ <=> Oxaloacetate + NADH + H+ (R00342, EC 1.1.1.37). Catalysed by malate dehydrogenase: mdh (EYD00_11275). Alternatively: (S)-Malate + Quinone <=> Oxaloacetate + Hydroquinone (R00361, EC 1.1.5.4). Catalysed by malate dehydrogenase (quinone): mqo (EYD00_02310).

## Pentose phosphate pathway (Pentose phosphate cycle) (module M00004, complete in this genome)
(1) beta-D-Glucose 6-phosphate <=> D-Glucono-1,5-lactone 6-phosphate. beta-D-Glucose 6-phosphate + NADP+ <=> D-Glucono-1,5-lactone 6-phosphate + NADPH + H+ (R02736, EC 1.1.1.363, 1.1.1.49). Catalysed by glucose-6-phosphate 1-dehydrogenase: zwf (EYD00_01225). Alternatively: beta-D-Glucose 6-phosphate + NAD+ <=> D-Glucono-1,5-lactone 6-phosphate + NADH + H+ (R10907, EC 1.1.1.363). Catalysed by glucose-6-phosphate 1-dehydrogenase: zwf.
(2) D-Glucono-1,5-lactone 6-phosphate <=> 6-Phospho-D-gluconate. D-Glucono-1,5-lactone 6-phosphate + H2O <=> 6-Phospho-D-gluconate (R02035, EC 3.1.1.31). Catalysed by 6-phosphogluconolactonase: pgl (EYD00_01220).
(3) 6-Phospho-D-gluconate <=> D-Ribulose 5-phosphate. 6-Phospho-D-gluconate + NADP+ <=> D-Ribulose 5-phosphate + CO2 + NADPH + H+ (R01528, EC 1.1.1.44). Catalysed by 6-phosphogluconate dehydrogenase: gndA (EYD00_05380). Alternatively: 6-Phospho-D-gluconate + NAD+ <=> D-Ribulose 5-phosphate + CO2 + NADH + H+ (R10221, EC 1.1.1.343). Catalysed by 6-phosphogluconate dehydrogenase: gndA.
(4) D-Ribulose 5-phosphate <=> D-Xylulose 5-phosphate (R01529, EC 5.1.3.1). Catalysed by ribulose-phosphate 3-epimerase: EYD00_07500.
(5) From the product of step 3: D-Ribulose 5-phosphate <=> D-Ribose 5-phosphate. D-Ribose 5-phosphate <=> D-Ribulose 5-phosphate (R01056, EC 5.3.1.6). Catalysed by ribose 5-phosphate isomerase A: rpiA (EYD00_06135).
(6) D-Ribose 5-phosphate + D-Xylulose 5-phosphate <=> Sedoheptulose 7-phosphate + D-Glyceraldehyde 3-phosphate. Sedoheptulose 7-phosphate + D-Glyceraldehyde 3-phosphate <=> D-Ribose 5-phosphate + D-Xylulose 5-phosphate (R01641, EC 2.2.1.1). Catalysed by transketolase: tkt (EYD00_17115).
(7) Sedoheptulose 7-phosphate + D-Glyceraldehyde 3-phosphate <=> D-Erythrose 4-phosphate + D-Fructose 6-phosphate (R08575, EC 2.2.1.2). Catalysed by transaldolase: tal (EYD00_15185).
(8) D-Erythrose 4-phosphate + D-Xylulose 5-phosphate <=> D-Fructose 6-phosphate + D-Glyceraldehyde 3-phosphate. D-Fructose 6-phosphate + D-Glyceraldehyde 3-phosphate <=> D-Erythrose 4-phosphate + D-Xylulose 5-phosphate (R01067, EC 2.2.1.1). Catalysed by transketolase: tkt.
(9) D-Fructose 6-phosphate <=> alpha-D-Glucose 6-phosphate. alpha-D-Glucose 6-phosphate <=> D-Fructose 6-phosphate (R13199, EC 5.3.1.9). Catalysed by glucose-6-phosphate isomerase: EYD00_00400.
(10) alpha-D-Glucose 6-phosphate <=> beta-D-Glucose 6-phosphate (R02739, EC 5.3.1.9). Catalysed by glucose-6-phosphate isomerase: EYD00_00400.

## Valine/isoleucine biosynthesis, pyruvate => valine / 2-oxobutanoate => isoleucine (module M00019, complete in this genome)
(1) Pyruvate <=> (S)-2-Acetolactate. (S)-2-Acetolactate + CO2 <=> 2 Pyruvate (R00226, EC 2.2.1.6). Catalysed by acetolactate synthase I/II/III large subunit: EYD00_08335, EYD00_08735; acetolactate synthase I/III small subunit: ilvN (EYD00_08330).
(2) (S)-2-Acetolactate <=> 3-Hydroxy-3-methyl-2-oxobutanoic acid (R05071, EC 1.1.1.86). Catalysed by ketol-acid reductoisomerase: ilvC (EYD00_08255).
(3) 3-Hydroxy-3-methyl-2-oxobutanoic acid => (R)-2,3-Dihydroxy-3-methylbutanoate. (R)-2,3-Dihydroxy-3-methylbutanoate + NADP+ <=> 3-Hydroxy-3-methyl-2-oxobutanoic acid + NADPH + H+ (R04440, EC 1.1.1.86). Catalysed by ketol-acid reductoisomerase: ilvC.
- Alternative to steps 2-3: (S)-2-Acetolactate => (R)-2,3-Dihydroxy-3-methylbutanoate. (R)-2,3-Dihydroxy-3-methylbutanoate + NADP+ <=> (S)-2-Acetolactate + NADPH + H+ (R04439, EC 1.1.1.86). Catalysed by ketol-acid reductoisomerase: ilvC.
(4) (R)-2,3-Dihydroxy-3-methylbutanoate <=> 3-Methyl-2-oxobutanoic acid. (R)-2,3-Dihydroxy-3-methylbutanoate <=> 3-Methyl-2-oxobutanoic acid + H2O (R04441, EC 4.2.1.9). Catalysed by dihydroxy-acid dehydratase: EYD00_07845.
(5) 3-Methyl-2-oxobutanoic acid <=> L-Valine. L-Valine + 2-Oxoglutarate <=> 3-Methyl-2-oxobutanoic acid + L-Glutamate (R01214, EC 2.6.1.42). Catalysed by branched-chain amino acid aminotransferase: EYD00_02640.
(6) New starting compound: 2-Oxobutanoate <=> (S)-2-Aceto-2-hydroxybutanoate. Pyruvate + 2-Oxobutanoate <=> (S)-2-Aceto-2-hydroxybutanoate + CO2 (R08648, EC 2.2.1.6). Catalysed by acetolactate synthase I/II/III large subunit: EYD00_08335, EYD00_08735; acetolactate synthase I/III small subunit: ilvN.
(7) (S)-2-Aceto-2-hydroxybutanoate <=> (R)-3-Hydroxy-3-methyl-2-oxopentanoate (R05069, EC 1.1.1.86). Catalysed by ketol-acid reductoisomerase: ilvC.
(8) (R)-3-Hydroxy-3-methyl-2-oxopentanoate => (R)-2,3-Dihydroxy-3-methylpentanoate. (R)-2,3-Dihydroxy-3-methylpentanoate + NADP+ <=> (R)-3-Hydroxy-3-methyl-2-oxopentanoate + NADPH + H+ (R05068, EC 1.1.1.86). Catalysed by ketol-acid reductoisomerase: ilvC.
(9) (R)-2,3-Dihydroxy-3-methylpentanoate <=> (S)-3-Methyl-2-oxopentanoic acid. (R)-2,3-Dihydroxy-3-methylpentanoate <=> (S)-3-Methyl-2-oxopentanoic acid + H2O (R05070, EC 4.2.1.9). Catalysed by dihydroxy-acid dehydratase: EYD00_07845.
(10) (S)-3-Methyl-2-oxopentanoic acid <=> L-Isoleucine. L-Isoleucine + 2-Oxoglutarate <=> (S)-3-Methyl-2-oxopentanoic acid + L-Glutamate (R02199, EC 2.6.1.42). Catalysed by branched-chain amino acid aminotransferase: EYD00_02640.

## De novo purine biosynthesis, PRPP + glutamine => IMP (module M00048, complete in this genome)
(1) 5-Phospho-alpha-D-ribose 1-diphosphate + L-Glutamine <=> 5-Phosphoribosylamine. 5-Phosphoribosylamine + Diphosphate + L-Glutamate <=> L-Glutamine + 5-Phospho-alpha-D-ribose 1-diphosphate + H2O (R01072, EC 2.4.2.14). Catalysed by amidophosphoribosyltransferase: EYD00_03690.
(2) 5-Phosphoribosylamine <=> 5'-Phosphoribosylglycinamide. ATP + 5-Phosphoribosylamine + Glycine <=> ADP + Orthophosphate + 5'-Phosphoribosylglycinamide (R04144, EC 6.3.4.13). Catalysed by phosphoribosylamine---glycine ligase: purD (EYD00_01450).
(3) 5'-Phosphoribosylglycinamide <=> 5'-Phosphoribosyl-N-formylglycinamide. 10-Formyltetrahydrofolate + 5'-Phosphoribosylglycinamide <=> Tetrahydrofolate + 5'-Phosphoribosyl-N-formylglycinamide (R04325, EC 2.1.2.2). Catalysed by phosphoribosylglycinamide formyltransferase 1: EYD00_04010.
(4) 5'-Phosphoribosyl-N-formylglycinamide <=> 2-(Formamido)-N1-(5'-phosphoribosyl)acetamidine. ATP + 5'-Phosphoribosyl-N-formylglycinamide + L-Glutamine + H2O <=> ADP + Orthophosphate + 2-(Formamido)-N1-(5'-phosphoribosyl)acetamidine + L-Glutamate (R04463, EC 6.3.5.3). Catalysed by phosphoribosylformylglycinamidine synthase subunit PurS: purS (EYD00_07525); phosphoribosylformylglycinamidine synthase subunit PurQ / glutaminase: purQ (EYD00_07530); phosphoribosylformylglycinamidine synthase subunit PurL: purL (EYD00_07555).
(5) 2-(Formamido)-N1-(5'-phosphoribosyl)acetamidine <=> Aminoimidazole ribotide. ATP + 2-(Formamido)-N1-(5'-phosphoribosyl)acetamidine <=> ADP + Orthophosphate + Aminoimidazole ribotide (R04208, EC 6.3.3.1). Catalysed by phosphoribosylformylglycinamidine cyclo-ligase: EYD00_04015.
(6) Aminoimidazole ribotide <=> 5-Carboxyamino-1-(5-phospho-D-ribosyl)imidazole. ATP + Aminoimidazole ribotide + HCO3- <=> ADP + Orthophosphate + 5-Carboxyamino-1-(5-phospho-D-ribosyl)imidazole (R07404, EC 6.3.4.18). Catalysed by 5-(carboxyamino)imidazole ribonucleotide synthase: EYD00_17215.
(7) 5-Carboxyamino-1-(5-phospho-D-ribosyl)imidazole <=> 1-(5-Phospho-D-ribosyl)-5-amino-4-imidazolecarboxylate (R07405, EC 5.4.99.18). Catalysed by 5-(carboxyamino)imidazole ribonucleotide mutase: purE (EYD00_17210).
(8) 1-(5-Phospho-D-ribosyl)-5-amino-4-imidazolecarboxylate <=> 1-(5'-Phosphoribosyl)-5-amino-4-(N-succinocarboxamide)-imidazole. ATP + 1-(5-Phospho-D-ribosyl)-5-amino-4-imidazolecarboxylate + L-Aspartate <=> ADP + Orthophosphate + 1-(5'-Phosphoribosyl)-5-amino-4-(N-succinocarboxamide)-imidazole (R04591, EC 6.3.2.6). Catalysed by phosphoribosylaminoimidazole-succinocarboxamide synthase: EYD00_07520, EYD00_10835.
(9) 1-(5'-Phosphoribosyl)-5-amino-4-(N-succinocarboxamide)-imidazole <=> 1-(5'-Phosphoribosyl)-5-amino-4-imidazolecarboxamide. 1-(5'-Phosphoribosyl)-5-amino-4-(N-succinocarboxamide)-imidazole <=> Fumarate + 1-(5'-Phosphoribosyl)-5-amino-4-imidazolecarboxamide (R04559, EC 4.3.2.2). Catalysed by adenylosuccinate lyase: EYD00_07510.
(10) 1-(5'-Phosphoribosyl)-5-amino-4-imidazolecarboxamide <=> 1-(5'-Phosphoribosyl)-5-formamido-4-imidazolecarboxamide. 10-Formyltetrahydrofolate + 1-(5'-Phosphoribosyl)-5-amino-4-imidazolecarboxamide <=> Tetrahydrofolate + 1-(5'-Phosphoribosyl)-5-formamido-4-imidazolecarboxamide (R04560, EC 2.1.2.3). Catalysed by phosphoribosylaminoimidazolecarboxamide formyltransferase / IMP cyclohydrolase: purH (EYD00_12200).
(11) 1-(5'-Phosphoribosyl)-5-formamido-4-imidazolecarboxamide <=> IMP. IMP + H2O <=> 1-(5'-Phosphoribosyl)-5-formamido-4-imidazolecarboxamide (R01127, EC 3.5.4.10). Catalysed by phosphoribosylaminoimidazolecarboxamide formyltransferase / IMP cyclohydrolase: purH.

## Histidine biosynthesis, PRPP => histidine (module M00026, complete in this genome)
(1) 5-Phospho-alpha-D-ribose 1-diphosphate <=> 1-(5-Phospho-D-ribosyl)-ATP. 1-(5-Phospho-D-ribosyl)-ATP + Diphosphate <=> ATP + 5-Phospho-alpha-D-ribose 1-diphosphate (R01071, EC 2.4.2.17). Catalysed by ATP phosphoribosyltransferase: EYD00_01635; ATP phosphoribosyltransferase regulatory subunit: EYD00_01630.
(2) 1-(5-Phospho-D-ribosyl)-ATP <=> Phosphoribosyl-AMP. 1-(5-Phospho-D-ribosyl)-ATP + H2O <=> Phosphoribosyl-AMP + Diphosphate (R04035, EC 3.6.1.31). Catalysed by phosphoribosyl-ATP pyrophosphohydrolase: EYD00_12455.
(3) Phosphoribosyl-AMP <=> 5-(5-Phospho-D-ribosylaminoformimino)-1-(5-phosphoribosyl)-imidazole-4-carboxamide. Phosphoribosyl-AMP + H2O <=> 5-(5-Phospho-D-ribosylaminoformimino)-1-(5-phosphoribosyl)-imidazole-4-carboxamide (R04037, EC 3.5.4.19). Catalysed by phosphoribosyl-AMP cyclohydrolase: hisI (EYD00_06815).
(4) 5-(5-Phospho-D-ribosylaminoformimino)-1-(5-phosphoribosyl)-imidazole-4-carboxamide <=> N-(5'-Phospho-D-1'-ribulosylformimino)-5-amino-1-(5''-phospho-D-ribosyl)-4-imidazolecarboxamide (R04640, EC 5.3.1.16). Catalysed by phosphoribosylformimino-5-aminoimidazole carboxamide ribotide isomerase: hisA (EYD00_12465).
(5) N-(5'-Phospho-D-1'-ribulosylformimino)-5-amino-1-(5''-phospho-D-ribosyl)-4-imidazolecarboxamide <=> D-erythro-1-(Imidazol-4-yl)glycerol 3-phosphate. N-(5'-Phospho-D-1'-ribulosylformimino)-5-amino-1-(5''-phospho-D-ribosyl)-4-imidazolecarboxamide + L-Glutamine <=> D-erythro-1-(Imidazol-4-yl)glycerol 3-phosphate + 1-(5'-Phosphoribosyl)-5-amino-4-imidazolecarboxamide + L-Glutamate (R04558, EC 4.3.2.10). Catalysed by imidazole glycerol-phosphate synthase subunit HisF: hisF (EYD00_12460); imidazole glycerol-phosphate synthase subunit HisH: hisH (EYD00_12470).
(6) D-erythro-1-(Imidazol-4-yl)glycerol 3-phosphate <=> 3-(Imidazol-4-yl)-2-oxopropyl phosphate. D-erythro-1-(Imidazol-4-yl)glycerol 3-phosphate <=> 3-(Imidazol-4-yl)-2-oxopropyl phosphate + H2O (R03457, EC 4.2.1.19). Catalysed by imidazoleglycerol-phosphate dehydratase: hisB (EYD00_12480).
(7) 3-(Imidazol-4-yl)-2-oxopropyl phosphate <=> L-Histidinol phosphate. L-Histidinol phosphate + 2-Oxoglutarate <=> 3-(Imidazol-4-yl)-2-oxopropyl phosphate + L-Glutamate (R03243, EC 2.6.1.9). Catalysed by histidinol-phosphate aminotransferase: EYD00_03375, EYD00_16775.
(8) L-Histidinol phosphate <=> L-Histidinol. L-Histidinol phosphate + H2O <=> L-Histidinol + Orthophosphate (R03013, EC 3.1.3.15). Catalysed by histidinol-phosphatase: hisN (EYD00_18730).
(9) L-Histidinol <=> L-Histidinal. L-Histidinol + NAD+ <=> L-Histidinal + NADH + H+ (R03012, EC 1.1.1.23). Catalysed by histidinol dehydrogenase: hisD (EYD00_00855).
(10) L-Histidinal <=> L-Histidine. L-Histidinal + H2O + NAD+ <=> L-Histidine + NADH + H+ (R01163, EC 1.1.1.23). Catalysed by histidinol dehydrogenase: hisD.

## Lysine biosynthesis, succinyl-DAP pathway, aspartate => lysine (module M00016, complete in this genome)
(1) L-Aspartate <=> 4-Phospho-L-aspartate. ATP + L-Aspartate <=> ADP + 4-Phospho-L-aspartate (R00480, EC 2.7.2.4). Catalysed by aspartate kinase: EYD00_20145.
(2) 4-Phospho-L-aspartate <=> L-Aspartate 4-semialdehyde. L-Aspartate 4-semialdehyde + Orthophosphate + NADP+ <=> 4-Phospho-L-aspartate + NADPH + H+ (R02291, EC 1.2.1.11). Catalysed by aspartate-semialdehyde dehydrogenase: EYD00_10510.
(3) L-Aspartate 4-semialdehyde <=> (2S,4S)-4-Hydroxy-2,3,4,5-tetrahydrodipicolinate. L-Aspartate 4-semialdehyde + Pyruvate <=> (2S,4S)-4-Hydroxy-2,3,4,5-tetrahydrodipicolinate + H2O (R10147, EC 4.3.3.7). Catalysed by 4-hydroxy-tetrahydrodipicolinate synthase: EYD00_02790, EYD00_03435, EYD00_10570, EYD00_18910, EYD00_20460, EYD00_22775.
(4) (2S,4S)-4-Hydroxy-2,3,4,5-tetrahydrodipicolinate <=> 2,3,4,5-Tetrahydrodipicolinate. 2,3,4,5-Tetrahydrodipicolinate + NAD+ + H2O <=> (2S,4S)-4-Hydroxy-2,3,4,5-tetrahydrodipicolinate + NADH + H+ (R04198, EC 1.17.1.8). Catalysed by 4-hydroxy-tetrahydrodipicolinate reductase: EYD00_13155. Alternatively: 2,3,4,5-Tetrahydrodipicolinate + NADP+ + H2O <=> (2S,4S)-4-Hydroxy-2,3,4,5-tetrahydrodipicolinate + NADPH + H+ (R04199, EC 1.17.1.8). Catalysed by 4-hydroxy-tetrahydrodipicolinate reductase: EYD00_13155.
(5) 2,3,4,5-Tetrahydrodipicolinate <=> N-Succinyl-2-L-amino-6-oxoheptanedioate. Succinyl-CoA + 2,3,4,5-Tetrahydrodipicolinate + H2O <=> CoA + N-Succinyl-2-L-amino-6-oxoheptanedioate (R04365, EC 2.3.1.117). Catalysed by 2,3,4,5-tetrahydropyridine-2,6-dicarboxylate N-succinyltransferase: dapD (EYD00_00235).
(6) N-Succinyl-2-L-amino-6-oxoheptanedioate <=> N-Succinyl-LL-2,6-diaminoheptanedioate. N-Succinyl-LL-2,6-diaminoheptanedioate + 2-Oxoglutarate <=> N-Succinyl-2-L-amino-6-oxoheptanedioate + L-Glutamate (R04475, EC 2.6.1.17). Catalysed by acetylornithine/N-succinyldiaminopimelate aminotransferase: EYD00_00515.
(7) N-Succinyl-LL-2,6-diaminoheptanedioate <=> LL-2,6-Diaminoheptanedioate. N-Succinyl-LL-2,6-diaminoheptanedioate + H2O <=> Succinate + LL-2,6-Diaminoheptanedioate (R02734, EC 3.5.1.18). Catalysed by succinyl-diaminopimelate desuccinylase: EYD00_00230.
(8) LL-2,6-Diaminoheptanedioate <=> meso-2,6-Diaminoheptanedioate (R02735, EC 5.1.1.7). Catalysed by diaminopimelate epimerase: EYD00_11570.
(9) meso-2,6-Diaminoheptanedioate <=> L-Lysine. meso-2,6-Diaminoheptanedioate <=> L-Lysine + CO2 (R00451, EC 4.1.1.20). Catalysed by diaminopimelate decarboxylase: EYD00_06430, lysA (EYD00_16715).
